A KEGG organism pathway
Organism: Alteromonas stellipolaris LMG 21856 (Prokaryotes > Bacteria > other Gammaproteobacteria > Alteromonas)
The steps and any description are KEGG's general ones. This genome's genes are matched to them by orthology.

Reaction sequence 1
1) L-Aspartate => Iminoaspartate. L-Aspartate + Oxygen <=> Iminoaspartate + Hydrogen peroxide (R00481, EC 1.4.3.16). Catalysed by L-aspartate oxidase: AOR13_852.
2) Iminoaspartate => Quinolinate. Quinolinate + 2 H2O + Orthophosphate <=> Iminoaspartate + Glycerone phosphate (R04292, EC 2.5.1.72). Catalysed by quinolinate synthase: AOR13_2213.
3) Quinolinate => Nicotinate D-ribonucleotide. Nicotinate D-ribonucleotide + Diphosphate + CO2 <=> Quinolinate + 5-Phospho-alpha-D-ribose 1-diphosphate (R03348, EC 2.4.2.19). Catalysed by nicotinate-nucleotide pyrophosphorylase (carboxylating): AOR13_443.
4) Nicotinate D-ribonucleotide <=> Deamino-NAD+. ATP + Nicotinate D-ribonucleotide <=> Diphosphate + Deamino-NAD+ (R03005, EC 2.7.7.18). Catalysed by nicotinate-nucleotide adenylyltransferase: AOR13_1764.
5) Deamino-NAD+ => NAD+. ATP + Deamino-NAD+ + Ammonia <=> AMP + Diphosphate + NAD+ (R00189, EC 6.3.1.5). Catalysed by NAD+ synthase: AOR13_845.

Further reactions
  Maleamate => Maleic acid. Maleic acid + Ammonia <=> Maleamate + H2O (R03540, EC 3.5.1.107). Catalysed by maleamate amidohydrolase: AOR13_567.
  Succinate semialdehyde => Succinate. Succinate semialdehyde + NAD+ + H2O <=> Succinate + NADH + H+ (R00713, EC 1.2.1.16). Catalysed by succinate-semialdehyde dehydrogenase / glutarate-semialdehyde dehydrogenase: AOR13_3647.
  Succinate semialdehyde => Succinate. Succinate semialdehyde + NADP+ + H2O <=> Succinate + NADPH + H+ (R00714, EC 1.2.1.16, 1.2.1.79). Catalysed by succinate-semialdehyde dehydrogenase / glutarate-semialdehyde dehydrogenase: AOR13_3647.
  Nicotinate D-ribonucleotide => Nicotinate D-ribonucleoside. Nicotinate D-ribonucleotide + H2O <=> Nicotinate D-ribonucleoside + Orthophosphate (R03346, EC 3.1.3.5). Catalysed by 5'/3'-nucleotidase: AOR13_2958.
  Deamino-NAD+ => Nicotinate D-ribonucleotide. Deamino-NAD+ + H2O <=> AMP + Nicotinate D-ribonucleotide (R03004, EC 3.6.1.22, 3.6.1.9). Catalysed by NAD+ diphosphatase: AOR13_3845; nucleoside triphosphate diphosphatase: AOR13_2757.
  NAD+ => Nicotinamide D-ribonucleotide. NAD+ + H2O <=> AMP + Nicotinamide D-ribonucleotide (R00103, EC 3.6.1.22, 3.6.1.9). Catalysed by NAD+ diphosphatase: AOR13_3845; nucleoside triphosphate diphosphatase: AOR13_2757.
  Nicotinamide D-ribonucleotide <=> NAD+. ATP + Nicotinamide D-ribonucleotide <=> Diphosphate + NAD+ (R00137, EC 2.7.7.18). Catalysed by nicotinate-nucleotide adenylyltransferase: AOR13_1764.
  NAD+ => NADP+. ATP + NAD+ <=> ADP + NADP+ (R00104, EC 2.7.1.23). Catalysed by NAD+ kinase: AOR13_2102.
  NAD+ <=> NADP+. NADPH + NAD+ <=> NADP+ + NADH (R00112, EC 1.6.1.1). Catalysed by NAD(P) transhydrogenase: AOR13_125.
  NAD+ => Nicotinamide. NAD+ + Histone N6-acetyl-L-lysine + H2O <=> Nicotinamide + Histone-L-lysine + O-Acetyl-ADP-ribose + H+ (R10633, EC 2.3.1.286). Catalysed by NAD-dependent protein deacetylase/lipoamidase: AOR13_1555.
  NAD+ => Nicotinamide. NAD+ + Protein N6-acetyl-L-lysine + H2O <=> Nicotinamide + Protein lysine + O-Acetyl-ADP-ribose + H+ (R10634, EC 2.3.1.286). Catalysed by NAD-dependent protein deacetylase/lipoamidase: AOR13_1555.
  NAD+ <=> NADP+. NADPH + NAD+ + H+ <=> NADP+ + NADH + H+ (R13176, EC 7.1.1.1). Catalysed by proton-translocating NAD(P)+ transhydrogenase subunit alpha: AOR13_3707, AOR13_3708; proton-translocating NAD(P)+ transhydrogenase subunit beta: AOR13_3709.
  Nicotinamide D-ribonucleotide => Nicotinate D-ribonucleotide. Nicotinamide D-ribonucleotide + H2O <=> Nicotinate D-ribonucleotide + Ammonia (R02322, EC 3.5.1.42). Catalysed by nicotinamide-nucleotide amidase: AOR13_2600.
  Nicotinamide D-ribonucleotide => Nicotinamide-beta-riboside. Nicotinamide D-ribonucleotide + H2O <=> Nicotinamide-beta-riboside + Orthophosphate (R02323, EC 3.1.3.5). Catalysed by 5'/3'-nucleotidase: AOR13_2958.

Name of this pathway: Nicotinate and nicotinamide metabolism - Alteromonas stellipolaris LMG 21856
KEGG pathway asp00760
Class: Metabolism > Metabolism of cofactors and vitamins

Modules complete in this genome
  NAD biosynthesis, aspartate => quinolinate => NAD (M00115)
